A KEGG organism pathway
Organism: Pseudoalteromonas sp. R3 (Prokaryotes > Bacteria > other Gammaproteobacteria > Pseudoalteromonas)
Projected from a reference pathway through KEGG orthologs, so not all of it need apply to this organism.

Interactions and regulation (reference wiring, genes placed by orthology)
- Key: -> activation, -| inhibition, => induced expression, =| repressed expression, --- binding, -+- dissociation, ..> indirect effect, -/- lost interaction, ... state change.
- ELR70_00935 [lasR] ..> ELR70_21485 [lasA]
- ELR70_04830 [glrK] -> ELR70_04820 [glrR] (phosphorylation)

Genes
- ELR70_21335: RNA chaperone Hfq [K03666]
- ELR70_00935: LuxR family transcriptional regulator [K18304]
- ELR70_21485: M23 family metallopeptidase [K08642; EC 3.4.24.-]
- ELR70_02115: 3-deoxy-7-phosphoheptulonate synthase class II [K01626; EC 2.5.1.54]
- ELR70_04830: HAMP domain-containing histidine kinase [K07711; EC 2.7.13.3]
- ELR70_04820: sigma-54-dependent Fis family transcriptional regulator [K07715]
- ELR70_00480: hypothetical protein [K01999]
- fadD (ELR70_01825): (GenBank) long-chain-fatty-acid--CoA ligase FadD [K01897; EC 6.2.1.3]
- ELR70_18775: long-chain fatty acid--CoA ligase [K01897; EC 6.2.1.3]
- ELR70_06205: transcriptional repressor [K09823]
- ELR70_20230: GTP cyclohydrolase II [K01497; EC 3.5.4.25]
- ribD (ELR70_20000): (GenBank) bifunctional diaminohydroxyphosphoribosylaminopyrimidine deaminase/5-amino-6-(5-phosphoribosylamino)uracil reductase RibD [K11752; EC 3.5.4.26, 1.1.1.193]
- ELR70_03070: DMT family transporter [K09936]
- ELR70_03075: DMT family transporter [K09936]
- ELR70_22700: GNAT family N-acetyltransferase [K22957; EC 2.3.1.184]
- yidC (ELR70_24680): (GenBank) membrane protein insertase YidC [K03217]
- ELR70_01480: PKD domain-containing protein [K14645; EC 3.4.21.-]
- ELR70_02075: peptidase S8 [K14645; EC 3.4.21.-]
- ELR70_09845: peptidase S8 [K14645; EC 3.4.21.-]
- ELR70_16990: S8 family peptidase [K14645; EC 3.4.21.-]
- ELR70_21630: peptidase S8 [K14645; EC 3.4.21.-]
- ELR70_24280: PKD domain-containing protein [K14645; EC 3.4.21.-]
- secE (ELR70_06275): (GenBank) preprotein translocase subunit SecE [K03073]
- secG (ELR70_17355): (GenBank) preprotein translocase subunit SecG [K03075]
- secY (ELR70_23555): (GenBank) preprotein translocase subunit SecY [K03076]
- yajC (ELR70_07515): (GenBank) preprotein translocase subunit YajC [K03210]
- secA (ELR70_22565): (GenBank) preprotein translocase subunit SecA [K03070; EC 7.4.2.8]
- ftsY (ELR70_07660): (GenBank) signal recognition particle-docking protein FtsY [K03110]
- secB (ELR70_21830): (GenBank) protein-export chaperone SecB [K03071]
- ELR70_11290: signal recognition particle protein [K03106; EC 3.6.5.4]
- ELR70_24415: lantibiotic dehydratase [K20483; EC 3.13.2.4]
- ELR70_24420: lantibiotic biosynthesis protein [K20484; EC 3.13.2.4]

Name of this pathway: Quorum sensing - Pseudoalteromonas sp. R3
KEGG pathway psrr02024
Class: Cellular Processes > Cellular community - prokaryotes

Quorum sensing (QS) is a regulatory system that allows bacteria to share information about cell density and adjust gene expression accordingly. All QS bacteria produce and release chemical signal molecules called autoinducers (AIs) that increase in concentration as a function of cell density. The most commonly studied AIs belong to one of the following three categories: acylated homoserine lactones, also referred to as AI-1, used by Gram-negative bacteria; peptide signals, used by Gram-positive bacteria; and AI-2, used by both Gram-negative and Gram-positive bacteria. QS can be divided into at least 4 steps: production of AIs by the bacterial cell; release of AIs, either actively or passively, into the surrounding environment; recognition of AIs by specific receptors; and leading to changes in gene regulation once they exceed a threshold concentration. The processes controlled by QS include virulence, competence, conjugation, antibiotic production, motility, sporulation, and biofilm formation.
